One subsystem of KBase model GCF_000009825.1, a genome-scale metabolic model of Shouchella clausii KSM-K16: 4 reactions and 2 genes.
The model file names no subsystems; reactions are grouped by the subsystem or pathway that their identifiers have in BiGG, VMH, KEGG or MetaCyc, so a group may be only a fragment of its pathway.

reaction | equation | compartment | EC | gene rule | PMID
rxn04712 | Fumarate + 2-Methylnaphthalene => Naphthyl-2-methyl-succinic acid | cytosol | 4.1.99.- | ABC_RS12935 | -
salicylate,NADH:oxygen oxidoreductase (1-hydroxylating,decarboxylating) | NADH + O2 + 2 H+ + 3-Methylsalicylate => H2O + NAD + CO2 + 3-Methylcatechol | cytosol | 1.14.13.1 | ABC_RS07515 | -
salicylate,NADH:oxygen oxidoreductase (1-hydroxylating,decarboxylating) | NADH + O2 + 2 H+ + m-Cresotic acid => H2O + NAD + CO2 + 4-Methylcatechol | cytosol | 1.14.13.1 | ABC_RS07515 | -
salicylate,NADH:oxygen oxidoreductase (1-hydroxylating,decarboxylating) | NADH + O2 + 2 H+ + 4-Hydroxymethylsalicylate => H2O + NAD + CO2 + 4-Hydroxymethylcatechol | cytosol | 1.14.13.1 | ABC_RS07515 | -

Genes: ABC_RS12935, ABC_RS07515

Subsystem: Naphthalene degradation